# Cardiolipin Biosynthesis CL(20:2(11Z,14Z)/18:0/20:5(5Z,8Z,11Z,14Z,17Z)/14:0) (SMP0318520)

Organism: Mus musculus
Category: Metabolite Pathway / Metabolic

## Summary
Cardiolipin (CL) is an important component of the inner mitochondrial membrane where it constitutes about 20% of the total lipid composition. It is essential for the optimal function of numerous enzymes that are involved in mitochondrial energy metabolism (Wikipedia). Cardiolipin biosynthesis occurs mainly in the mitochondria, but there also exists an alternative synthesis route for CDP-diacylglycerol that takes place in the endoplasmic reticulum. This second route may supplement this pathway. All membrane-localized enzymes are coloured dark green in the image. First, dihydroxyacetone phosphate (or glycerone phosphate) from glycolysis is used by the cytosolic enzyme glycerol-3-phosphate dehydrogenase [NAD(+)] to synthesize sn-glycerol 3-phosphate. Second, the mitochondrial outer membrane enzyme glycerol-3-phosphate acyltransferase esterifies an acyl-group to the sn-1 position of sn-glycerol 3-phosphate to form 1-acyl-sn-glycerol 3-phosphate (lysophosphatidic acid or LPA). Third, the enzyme 1-acyl-sn-glycerol-3-phosphate acyltransferase converts LPA into phosphatidic acid (PA or 1,2-diacyl-sn-glycerol 3-phosphate) by esterifying an acyl-group to the sn-2 position of the glycerol backbone. PA is then transferred to the inner mitochondrial membrane to continue cardiolipin synthesis. Fourth, magnesium-dependent phosphatidate cytidylyltransferase catalyzes the conversion of PA into CDP-diacylglycerol. Fifth, CDP-diacylglycerol--glycerol-3-phosphate 3-phosphatidyltransferase synthesizes phosphatidylglycerophosphate (PGP). Sixth, phosphatidylglycerophosphatase and protein-tyrosine phosphatase dephosphorylates PGP to form phosphatidylglycerol (PG). Last, cardiolipin synthase catalyzes the synthesis of cardiolipin by transferring a phosphatidyl group from a second CDP-diacylglycerol to PG. It requires a divalent metal cation cofactor.

## Reactions among these elements
1. Dihydroxyacetone phosphate + NADH => Glycerol 3-phosphate + NAD; catalysed by Glycerol-3-phosphate dehydrogenase [NAD(+)], cytoplasmic (Gpd1)
2. Eicosadienoyl-CoA + Glycerol 3-phosphate => Coenzyme A + LysoPA(20:2(11Z,14Z)/0:0); catalysed by Glycerol-3-phosphate acyltransferase (Gpam)

## Proteins
Glycerol-3-phosphate dehydrogenase [NAD(+)], cytoplasmic (Gpd1, P13707); Glycerol-3-phosphate dehydrogenase [NAD(+)], cytoplasmic (Gpd1, Q5DTS5); 1-Acyl-sn-glycerol-3-phosphate acyltransferase epsilon (Agpat5, Q9D1E8); 1-acyl-sn-glycerol-3-phosphate acyltransferase epsilon (Agpat5, Q8CGN6); Phosphatidate cytidylyltransferase 2 (Cds2, Q99L43); Phosphatidate cytidylyltransferase 2 (Cds2, Q6NSU1); CDP-diacylglycerol--glycerol-3-phosphate 3-phosphatidyltransferase, mitochondrial (Pgs1, Q8BHF7); CDP-diacylglycerol--glycerol-3-phosphate 3-phosphatidyltransferase, mitochondrial (Pgs1, Q8R4R7); Phosphatidylglycerophosphatase and protein-tyrosine phosphatase 1 (Ptpmt1, Q66GT5); Phosphatidylglycerophosphatase and protein-tyrosine phosphatase 1 (Ptpmt1, Q9D622); Glycerol-3-phosphate acyltransferase; Cardiolipin synthase

## Genes in the diagram
Gpam, Crls1

## Metabolites
Coenzyme A; Cytidine monophosphate; Cytidine triphosphate; Dihydroxyacetone phosphate; Eicosadienoyl-CoA; Glycerol 3-phosphate; Hydrogen Ion; LysoPA(20:2(11Z,14Z)/0:0); NAD; NADH; PA(20:2(11Z,14Z)/18:0); PG(16:0/16:0); Phosphate; Pyrophosphate; Stearoyl-CoA; Water

## References
PMID 3027100, PMID 3755721, PMID 3015943, PMID 1721057, PMID 16682971, PMID 16141072